SRR9222001.asm1 (Gibbons-Lab/2021_microbiome_course_data): Purine and Pyrimidine Biosynthesis
Organism: an organism or community that the file does not name
28 reactions and 33 genes.
The model file names no subsystems; reactions are grouped by the subsystem or pathway that their identifiers have in BiGG, VMH, KEGG or MetaCyc, so a group may be only a fragment of its pathway.

- L-Aspartate + GTP + IMP → N6-(1,2-Dicarboxyethyl)-AMP + GDP + 2 H+ + Phosphate in the cytosol. Adenylosuccinate synthase (EC 6.3.4.4), encoded by k141_82_134.
- N6-(1,2-Dicarboxyethyl)-AMP ⇌ AMP + Fumarate in the cytosol. Adenylsuccinate lyase (EC 4.3.2.2), encoded by k141_82_77.
- (S)-2-[5-Amino-1-(5-phospho-D-ribosyl)imidazole-4-carboxamido]succinate ⇌ 5-Amino-1-(5-Phospho-D-ribosyl)imidazole-4-carboxamide + Fumarate in the cytosol. Adenylosuccinate lyase (EC 4.3.2.2), encoded by k141_82_77.
- 10-Formyltetrahydrofolate + 5-Amino-1-(5-Phospho-D-ribosyl)imidazole-4-carboxamide ⇌ 5-Formamido-1-(5-phospho-D-ribosyl)imidazole-4-carboxamide + 5,6,7,8-Tetrahydrofolate in the cytosol. Phosphoribosylaminoimidazolecarboxamide formyltransferase (EC 2.1.2.3), encoded by k141_233_42.
- H2O + IMP ⇌ 5-Formamido-1-(5-phospho-D-ribosyl)imidazole-4-carboxamide in the cytosol. IMP cyclohydrolase (EC 2.1.2.3, 3.5.4.10), encoded by k141_233_42.
- 10-Formyltetrahydrofolate + N1-(5-Phospho-D-ribosyl)glycinamide ⇌ N2-Formyl-N1-(5-phospho-D-ribosyl)glycinamide + H+ + 5,6,7,8-Tetrahydrofolate in the cytosol. Phosphoribosylglycinamide formyltransferase (EC 2.1.2.2), encoded by k141_234_86 or k141_291_43 or k141_298_152.
- ATP + N2-Formyl-N1-(5-phospho-D-ribosyl)glycinamide + L-Glutamine + H2O → ADP + 2-(Formamido)-N1-(5-phospho-D-ribosyl)acetamidine + L-Glutamate + 2 H+ + Phosphate in the cytosol. Phosphoribosylformylglycinamidine synthase (EC 6.3.5.3), encoded by k141_154_46.
- ATP + 2-(Formamido)-N1-(5-phospho-D-ribosyl)acetamidine → ADP + 5-amino-1-(5-phospho-D-ribosyl)imidazole + H+ + Phosphate in the cytosol. Phosphoribosylaminoimidazole synthase (EC 6.3.3.1), encoded by k141_298_152.
- 5-amino-1-(5-phospho-D-ribosyl)imidazole + ATP + Bicarbonate → 5-phosphoribosyl-5-carboxyaminoimidazole + ADP + H+ + Phosphate in the cytosol. Phosphoribosylaminoimidazole carboxylase (EC 6.3.4.18), encoded by k141_285_5 or k141_291_43.
- 5-amino-1-(5-phospho-D-ribosyl)imidazole-4-carboxylate ⇌ 5-phosphoribosyl-5-carboxyaminoimidazole in the cytosol. Phosphoribosylaminoimidazole carboxylase (mutase rxn) (EC 5.4.99.18), encoded by k141_285_5.
- (S)-Dihydroorotate + Fumarate → Orotate + Succinate in the cytosol. Fumarate dependent DHORD (EC 1.3.98.1), encoded by k141_165_66 or k141_222_4 or k141_291_237.
- Orotidine 5'-phosphate + Diphosphate ⇌ Orotate + 5-Phospho-alpha-D-ribose 1-diphosphate in the cytosol. Orotate phosphoribosyltransferase (EC 2.4.2.10), encoded by k141_82_49.
- L-Glutamine + H2O + 5-Phospho-alpha-D-ribose 1-diphosphate → L-Glutamate + Diphosphate + 5-Phospho-beta-D-ribosylamine in the cytosol. Glutamine phosphoribosyldiphosphate amidotransferase (EC 2.4.2.14), encoded by k141_291_692 or k141_40_53.
- ATP + Glycine + 5-Phospho-beta-D-ribosylamine ⇌ ADP + N1-(5-Phospho-D-ribosyl)glycinamide + H+ + Phosphate in the cytosol. Phosphoribosylglycinamide synthase (EC 6.3.4.13), encoded by k141_298_152.
- ATP + Formate + N1-(5-Phospho-D-ribosyl)glycinamide → ADP + N2-Formyl-N1-(5-phospho-D-ribosyl)glycinamide + H+ + Phosphate in the cytosol. GAR transformylase-T (EC 2.1.2.-), encoded by k141_291_43.
- L-Aspartate + Carbamoyl phosphate → N-Carbamoyl-L-aspartate + H+ + Phosphate in the cytosol. Aspartate carbamoyltransferase (EC 2.1.3.2), encoded by k141_291_442 or k141_291_690 or (k141_291_442 and k141_291_443) or (k141_291_442 and k141_387_107).
- (S)-Dihydroorotate + H2O ⇌ N-Carbamoyl-L-aspartate + H+ in the cytosol. Dihydroorotase (EC 3.5.2.3), encoded by k141_291_690 or k141_387_107 or k141_40_140.
- ATP + L-Glutamine + H2O + UTP → ADP + CTP + L-Glutamate + 2 H+ + Phosphate in the cytosol. CTP synthase (glutamine) (EC 6.3.4.2), encoded by k141_222_28.
- (S)-Dihydroorotate + Ubiquinone-8 → Orotate + Ubiquinol-8 in the cytosol. Dihydoorotic acid dehydrogenase (quinone8), encoded by k141_165_66 or k141_291_178 or (k141_165_66 and k141_291_236) or (k141_291_236 and k141_291_237).
- (S)-Dihydroorotate + Menaquinone 8 → Menaquinol 8 + Orotate in the cytosol. Dihydroorotic acid (menaquinone-8), encoded by k141_165_66 or k141_291_178 or (k141_165_66 and k141_291_236).
- (S)-Dihydroorotate + O2 → Hydrogen peroxide + Orotate in the cytosol. Dihydoorotic acid dehydrogenase  irreversible (EC 1.3.99.11), encoded by k141_165_66 or k141_291_237.
- H2O + IMP + NAD+ → H+ + NADH + Xanthosine 5'-phosphate in the cytosol. IMP dehydrogenase (EC 1.1.1.205), encoded by k141_223_108 or k141_306_49.
- ATP + Ammonium + Xanthosine 5'-phosphate → AMP + GMP + 2 H+ + Diphosphate in the cytosol. GMP synthase (EC 6.3.5.2), encoded by k141_113_34 or k141_113_35 or k141_277_34.
- DATP + GMP ⇌ DADP + GDP in the cytosol. Guanylate kinase  GMPdATP (EC 2.7.4.8), encoded by k141_40_218.
- ATP + L-Glutamine + H2O + Xanthosine 5'-phosphate → AMP + L-Glutamate + GMP + 2 H+ + Diphosphate in the cytosol. GMP synthase (EC 6.3.5.2), encoded by k141_113_34 or k141_113_35 or k141_277_34.
- H+ + Orotidine 5'-phosphate → CO2 + UMP in the cytosol. Orotidine-5'-phosphate decarboxylase (EC 4.1.1.23), encoded by k141_191_37.
- 5-amino-1-(5-phospho-D-ribosyl)imidazole-4-carboxylate + L-Aspartate + ATP → (S)-2-[5-Amino-1-(5-phospho-D-ribosyl)imidazole-4-carboxamido]succinate + ADP + H+ + Phosphate in the cytosol. Phosphoribosylaminoimidazolesuccinocarboxamide synthase (EC 6.3.2.6), encoded by k141_233_143.
- Alpha-D-Ribose 5-phosphate + Uracil ⇌ H2O + Pseudouridine 5 phosphate in the cytosol. YUMP synthetase, encoded by k141_306_35 or (k141_163_53 and k141_82_78).